One subsystem of 359787.11 (emmamglass/PATHGENN), a genome-scale metabolic model of Staphylococcus aureus subsp. aureus JH1: 3 reactions and 1 gene.
The model file names no subsystems; reactions are grouped by the subsystem or pathway that their identifiers have in BiGG, VMH, KEGG or MetaCyc, so a group may be only a fragment of its pathway.
The model names genes by KEGG entries, such as sau:SA2348. These are probably homologs, not this organism's own genes.

1. 4,4'-Diapophytoene:Fad Oxidoreductase, EC 1.3.8.2
   FADH2 + 4,4'-Diaponeurosporene -> (6E,8E,10E,12E,14E,16E,18E)-2,6,10,15,19,23-hexamethyltetracosa-2,6,8,10,12,14,16,18,22-nonaene + FAD  (cytosol)
   Genes: sau:SA2348

2. 4,4'-Diapophytoene:Fad Oxidoreductase, EC 1.3.8.2
   (6E,8E,10E,12E,14E,16E,18E)-2,6,10,15,19,23-hexamethyltetracosa-2,6,8,10,12,14,16,18,22-nonaene + FADH2 -> FAD + (6E,8E,10E,12E,14E,18E)-2,6,10,15,19,23-hexamethyltetracosa-2,6,8,10,12,14,18,22-octaene  (cytosol)
   Genes: sau:SA2348

3. 4,4'-Diapophytoene:Fad Oxidoreductase, EC 1.3.8.2
   (6E,8E,10E,12E,14E,18E)-2,6,10,15,19,23-hexamethyltetracosa-2,6,8,10,12,14,18,22-octaene + FADH2 -> FAD + Dehydrosqualene  (cytosol)
   Genes: sau:SA2348

Subsystem: staphyloxanthin biosynthesis